Organism: Bos taurus
Category: Metabolite Pathway / Metabolic
Propagated by homology from SMP0015254

Description:
Phosphatidylethanolamines (PE) are a class of phospholipids that incorporate a phosphoric acid headgroup into a diacylglycerol backbone. They are the second most abundant phospholipid in eukaryotic cell membranes, and contrary to phosphatidylcholine, it is concentrated with phosphatidylserine in the cell membrane's inner leaflet. In the visualization, all enzymes that are dark green in colour are membrane-localized. The first pathway synthesizes phosphatidylethanolamine from ethanolamine via the Kennedy pathway. First, the cytosol-localized enzyme choline/ethanolamine kinase catalyzes the conversion of choline into phosphocholine. Second, choline-phosphate cytidylyltransferase, localized to the endoplasmic reticulum membrane, catalyzes the conversion of phosphocholine to CDP-choline. Last, choline/ethanolaminephosphotransferase catalyzes phosphatidylcholine biosynthesis from CDP-choline. It requires either magnesium or manganese ions as cofactors. Phosphatidylethanolamine is also synthesized from phosphatidylserine at the mitochondrial inner membrane by phosphatidylserine decarboxylase. Phosphatidylserine, itself, is synthesized using a base-exchange reaction with phosphatidylcholine. This reaction is catalyzed by phosphatidylserine synthase which is located in the endoplasmic reticulum membrane.

Reactions:
1. Ethanolamine + Adenosine triphosphate => Adenosine diphosphate + Hydrogen Ion + O-Phosphoethanolamine; catalysed by Choline kinase alpha (CHKA); EC 2.7.1.82
2. Cytidine triphosphate + O-Phosphoethanolamine => CDP-Ethanolamine + Pyrophosphate; catalysed by Ethanolamine-phosphate cytidylyltransferase (PCYT2); EC 2.7.7.14
3. DG(18:1(11Z)/22:5(7Z,10Z,13Z,16Z,19Z)/0:0) + CDP-Ethanolamine => Cytidine monophosphate + PE(18:1(11Z)/22:5(7Z,10Z,13Z,16Z,19Z)); catalysed by Ethanolaminephosphotransferase 1 (SELENOI)
4. Transport: PE(18:1(11Z)/22:5(7Z,10Z,13Z,16Z,19Z)) [Endoplasmic Reticulum Membrane] => PE(18:1(11Z)/22:5(7Z,10Z,13Z,16Z,19Z)) [Mitochondrial Inner Membrane]
5. PC(18:1(11Z)/22:5(7Z,10Z,13Z,16Z,19Z)) + L-Serine => PS(18:1(11Z)/22:5(7Z,10Z,13Z,16Z,19Z)) + Choline; catalysed by Phosphatidylserine synthase 1 (PTDSS1); EC 2.7.8.-
6. Transport: PS(18:1(11Z)/22:5(7Z,10Z,13Z,16Z,19Z)) [Endoplasmic Reticulum Membrane] => PS(18:1(11Z)/22:5(7Z,10Z,13Z,16Z,19Z)) [Mitochondrial Inner Membrane]
7. PS(18:1(11Z)/22:5(7Z,10Z,13Z,16Z,19Z)) => Carbon dioxide + PE(18:1(11Z)/22:5(7Z,10Z,13Z,16Z,19Z)); catalysed by Phosphatidylserine decarboxylase proenzyme, mitochondrial (PISD)

Linked pathways:
Phosphatidylcholine Biosynthesis via PC(18:1(11Z)/22:5(7Z,10Z,13Z,16Z,19Z))

Proteins:
Phosphatidylserine decarboxylase proenzyme, mitochondrial (PISD, Q58DH2); Ethanolamine-phosphate cytidylyltransferase (PCYT2, Q5EA75); Choline kinase alpha (CHKA, F1MI39); Phosphatidylserine synthase 1 (PTDSS1, Q2KHY9); Ethanolaminephosphotransferase 1 (SELENOI, Q17QM4)

Metabolites:
Adenosine diphosphate; Adenosine triphosphate; CDP-Ethanolamine; Carbon dioxide; Choline; Cytidine monophosphate; Cytidine triphosphate; DG(18:1(11Z)/22:5(7Z,10Z,13Z,16Z,19Z)/0:0); Ethanolamine; Hydrogen Ion; L-Serine; O-Phosphoethanolamine; PC(18:1(11Z)/22:5(7Z,10Z,13Z,16Z,19Z)); PE(18:1(11Z)/22:5(7Z,10Z,13Z,16Z,19Z)); PS(18:1(11Z)/22:5(7Z,10Z,13Z,16Z,19Z)); Pyrophosphate

References:
PMID 19393038, PMID 16305752, PMID 6859873

Pathway: Phosphatidylethanolamine Biosynthesis PE(18:1(11Z)/22:5(7Z,10Z,13Z,16Z,19Z)) (SMP0082412, PW083430)